SRR9205841.asm1 (Gibbons-Lab/2021_microbiome_course_data): One carbon pool by folate
Organism: an organism or community that the file does not name
3 reactions and 6 genes.
The model file names no subsystems; reactions are grouped by the subsystem or pathway that their identifiers have in BiGG, VMH, KEGG or MetaCyc, so a group may be only a fragment of its pathway.

reaction | equation | compartment | EC | gene rule | PMID
DHFR2i: Dihydrofolate reductase (NAD+) | 7,8-Dihydrofolate + H+ + NADH → NAD+ + 5,6,7,8-Tetrahydrofolate | cytosol | 1.5.1.3 | k141_486_160 or k141_504_101 or k141_90_12 | -
GCCb: Glycine cleavage complex | S Aminomethyldihydrolipoylprotein CH6NS2X + 5,6,7,8-Tetrahydrofolate → Dihydrolipolprotein H2S2X + 5,10-Methylenetetrahydrofolate + Ammonium | cytosol | 2.1.2.10 | k141_243_96 or (k141_13_78 and k141_243_96) | -
FGFT_1 | N1-(5-Phospho-D-ribosyl)glycinamide + H2O + 5,10-Methenyltetrahydrofolate → N2-Formyl-N1-(5-phospho-D-ribosyl)glycinamide + 2 H+ + 5,6,7,8-Tetrahydrofolate | cytosol | - | k141_200_61 | -